Thiamine metabolism in Listeria monocytogenes serotype 7
Subsystem of Listeria_monocytogenes_serotype_7_SLCC_2482 (opencobra/cobratoolbox), a genome-scale metabolic model of Listeria monocytogenes serotype 7. It holds 4 reactions and 6 genes.

reaction | equation | compartment | EC | gene rule | PMID
hydroxyethylthiazole kinase | ATP + 4-Methyl-5-(2-hydroxyethyl)-thiazole → H+ + ADP + 4-Methyl-5-(2-phosphoethyl)-thiazole | cytosol | 2.7.1.50 | 863767.5.peg.322 | -
thiamine-phosphate diphosphorylase | H+ + 4-Methyl-5-(2-phosphoethyl)-thiazole + 2-Methyl-4-amino-5-hydroxymethylpyrimidine diphosphate → Diphosphate + Thiamin monophosphate | cytosol | 2.5.1.3 | 863767.5.peg.324 | -
thiazole phosphate synthesis | ATP + L-cysteine + 1-deoxy-D-xylulose 5-phosphate + L-tyrosine → H2O + H+ + CO2 + AMP + Diphosphate + L-alanine + 4-Methyl-5-(2-phosphoethyl)-thiazole + 4-Hydroxy-benzyl alcohol | cytosol | - | 863767.5.peg.1657 or 863767.5.peg.1573 or 863767.5.peg.2082 | -
Thiamin pyrophosphokinase (EC 2.7.6.2) | ATP + Thiamin → H+ + Thiamine diphosphate + AMP | cytosol | 2.7.6.2 | 863767.5.peg.1883 | -

Genes: 863767.5.peg.322, 863767.5.peg.1657, 863767.5.peg.1573, 863767.5.peg.2082, 863767.5.peg.1883, 863767.5.peg.324